# Metabolic pathways - Campylobacter jejuni subsp. jejuni 00-2425 (part 2 of 5)
KEGG pathway cjei01100
Organism: Campylobacter jejuni subsp. jejuni 00-2425 (Prokaryotes > Bacteria > Campylobacterota > Campylobacter)
Derived from the reference map by orthology, which does not show that the pathway is active here.

## UDP-MurNAc biosynthesis, Fru-6P => UDP-MurNAc (module M00995, complete in this genome)
3) alpha-D-Glucosamine 1-phosphate <=> N-Acetyl-alpha-D-glucosamine 1-phosphate. Acetyl-CoA + alpha-D-Glucosamine 1-phosphate <=> CoA + N-Acetyl-alpha-D-glucosamine 1-phosphate (R05332, EC 2.3.1.157). Catalysed by bifunctional UDP-N-acetylglucosamine pyrophosphorylase / glucosamine-1-phosphate N-acetyltransferase: glmU (N135_00864).
4) N-Acetyl-alpha-D-glucosamine 1-phosphate <=> UDP-N-acetyl-alpha-D-glucosamine. UTP + N-Acetyl-alpha-D-glucosamine 1-phosphate <=> Diphosphate + UDP-N-acetyl-alpha-D-glucosamine (R00416, EC 2.7.7.23). Catalysed by bifunctional UDP-N-acetylglucosamine pyrophosphorylase / glucosamine-1-phosphate N-acetyltransferase: glmU.
5) UDP-N-acetyl-alpha-D-glucosamine <=> UDP-N-acetyl-3-(1-carboxyvinyl)-D-glucosamine. Phosphoenolpyruvate + UDP-N-acetyl-alpha-D-glucosamine <=> UDP-N-acetyl-3-(1-carboxyvinyl)-D-glucosamine + Orthophosphate (R00660, EC 2.5.1.7). Catalysed by UDP-N-acetylglucosamine 1-carboxyvinyltransferase: N135_00901.
6) UDP-N-acetyl-3-(1-carboxyvinyl)-D-glucosamine <=> UDP-N-acetylmuramate. UDP-N-acetylmuramate + NAD+ <=> UDP-N-acetyl-3-(1-carboxyvinyl)-D-glucosamine + NADH + H+ (R03191, EC 1.3.1.98). Catalysed by UDP-N-acetylmuramate dehydrogenase: murB (N135_01765). Alternatively: UDP-N-acetylmuramate + NADP+ <=> UDP-N-acetyl-3-(1-carboxyvinyl)-D-glucosamine + NADPH + H+ (R03192, EC 1.3.1.98). Catalysed by UDP-N-acetylmuramate dehydrogenase: murB.

## Tryptophan biosynthesis, chorismate => tryptophan (module M00023, complete in this genome)
1) Chorismate <=> Anthranilate. Chorismate + Ammonia <=> Anthranilate + Pyruvate + H2O (R00985, EC 4.1.3.27). Catalysed by anthranilate synthase component I: N135_00390; anthranilate synthase/phosphoribosyltransferase: N135_00391. Alternatively: Chorismate + L-Glutamine <=> Anthranilate + Pyruvate + L-Glutamate (R00986, EC 4.1.3.27). Catalysed by anthranilate synthase component I: N135_00390; anthranilate synthase/phosphoribosyltransferase: N135_00391.
2) Anthranilate <=> N-(5-Phospho-D-ribosyl)anthranilate. N-(5-Phospho-D-ribosyl)anthranilate + Diphosphate <=> Anthranilate + 5-Phospho-alpha-D-ribose 1-diphosphate (R01073, EC 2.4.2.18). Catalysed by anthranilate synthase/phosphoribosyltransferase: N135_00391.
3) N-(5-Phospho-D-ribosyl)anthranilate <=> 1-(2-Carboxyphenylamino)-1-deoxy-D-ribulose 5-phosphate (R03509, EC 5.3.1.24). Catalysed by phosphoribosylanthranilate isomerase: N135_00392.
4) 1-(2-Carboxyphenylamino)-1-deoxy-D-ribulose 5-phosphate <=> Indoleglycerol phosphate. 1-(2-Carboxyphenylamino)-1-deoxy-D-ribulose 5-phosphate <=> Indoleglycerol phosphate + CO2 + H2O (R03508, EC 4.1.1.48). Catalysed by indole-3-glycerol phosphate synthase: N135_00549.
5) Indoleglycerol phosphate <=> L-Tryptophan. L-Serine + Indoleglycerol phosphate <=> L-Tryptophan + D-Glyceraldehyde 3-phosphate + H2O (R02722, EC 4.2.1.20). Catalysed by tryptophan synthase alpha chain: N135_00394; tryptophan synthase beta chain: N135_00393.

## Threonine biosynthesis, aspartate => homoserine => threonine (module M00018, complete in this genome)
1) L-Aspartate <=> 4-Phospho-L-aspartate. Reaction R00480 (N135_00633), as in step 1 of module M00016.
2) 4-Phospho-L-aspartate <=> L-Aspartate 4-semialdehyde. Reaction R02291 (N135_01059), as in step 2 of module M00016.
3) L-Aspartate 4-semialdehyde <=> L-Homoserine. L-Homoserine + NAD+ <=> L-Aspartate 4-semialdehyde + NADH + H+ (R01773, EC 1.1.1.3). Catalysed by homoserine dehydrogenase: N135_00248. Alternatively: L-Homoserine + NADP+ <=> L-Aspartate 4-semialdehyde + NADPH + H+ (R01775, EC 1.1.1.3). Catalysed by homoserine dehydrogenase: N135_00248.
4) L-Homoserine <=> O-Phospho-L-homoserine. ATP + L-Homoserine <=> ADP + O-Phospho-L-homoserine (R01771, EC 2.7.1.39). Catalysed by homoserine kinase: N135_00134.
5) O-Phospho-L-homoserine <=> L-Threonine. O-Phospho-L-homoserine + H2O <=> L-Threonine + Orthophosphate (R01466, EC 4.2.3.1). Catalysed by threonine synthase: N135_00857.

## CMP-Pse5Ac7Ac biosynthesis, UDP-GlcNAc => CMP-Pse5Ac7Ac (module M01007, complete in this genome)
1) UDP-N-acetyl-alpha-D-glucosamine <=> UDP-2-acetamido-2,6-dideoxy-beta-L-arabino-hexos-4-ulose. UDP-N-acetyl-alpha-D-glucosamine <=> UDP-2-acetamido-2,6-dideoxy-beta-L-arabino-hexos-4-ulose + H2O (R09697, EC 4.2.1.115). Catalysed by UDP-N-acetylglucosamine 4,6-dehydratase: N135_01381.
2) UDP-2-acetamido-2,6-dideoxy-beta-L-arabino-hexos-4-ulose <=> UDP-4-amino-4,6-dideoxy-N-acetyl-beta-L-altrosamine. UDP-4-amino-4,6-dideoxy-N-acetyl-beta-L-altrosamine + 2-Oxoglutarate <=> UDP-2-acetamido-2,6-dideoxy-beta-L-arabino-hexos-4-ulose + L-Glutamate (R09825, EC 2.6.1.92). Catalysed by UDP-4-amino-4,6-dideoxy-L-N-acetyl-beta-L-altrosamine transaminase: N135_01382.
3) UDP-4-amino-4,6-dideoxy-N-acetyl-beta-L-altrosamine <=> UDP-2,4-bis(acetamido)-2,4,6-trideoxy-beta-L-altropyranose. UDP-4-amino-4,6-dideoxy-N-acetyl-beta-L-altrosamine + Acetyl-CoA <=> UDP-2,4-bis(acetamido)-2,4,6-trideoxy-beta-L-altropyranose + CoA (R09842, EC 2.3.1.202). Catalysed by UDP-4-amino-4,6-dideoxy-N-acetyl-beta-L-altrosamine N-acetyltransferase: N135_01402.
4) UDP-2,4-bis(acetamido)-2,4,6-trideoxy-beta-L-altropyranose <=> 2,4-Bis(acetamido)-2,4,6-trideoxy-beta-L-altropyranose. UDP-2,4-bis(acetamido)-2,4,6-trideoxy-beta-L-altropyranose + H2O <=> 2,4-Bis(acetamido)-2,4,6-trideoxy-beta-L-altropyranose + UDP (R09834, EC 3.6.1.57). Catalysed by UDP-2,4-diacetamido-2,4,6-trideoxy-beta-L-altropyranose hydrolase: N135_01401.
5) 2,4-Bis(acetamido)-2,4,6-trideoxy-beta-L-altropyranose <=> Pseudaminic acid. 2,4-Bis(acetamido)-2,4,6-trideoxy-beta-L-altropyranose + Phosphoenolpyruvate + H2O <=> Pseudaminic acid + Orthophosphate (R09841, EC 2.5.1.97). Catalysed by pseudaminic acid synthase: N135_01406.
6) Pseudaminic acid <=> CMP-pseudaminic acid. Pseudaminic acid + CTP <=> CMP-pseudaminic acid + Diphosphate (R09843, EC 2.7.7.81). Catalysed by pseudaminic acid cytidylyltransferase: N135_01400.

## Guanine ribonucleotide biosynthesis, IMP => GDP,GTP (module M00050, complete in this genome)
1) IMP <=> Xanthosine 5'-phosphate. IMP + NAD+ + H2O <=> Xanthosine 5'-phosphate + NADH + H+ (R01130, EC 1.1.1.205). Catalysed by IMP dehydrogenase: N135_01094.
2) Xanthosine 5'-phosphate <=> GMP. ATP + Xanthosine 5'-phosphate + Ammonia <=> AMP + Diphosphate + GMP (R01230, EC 6.3.5.2). Catalysed by GMP synthase (glutamine-hydrolysing): guaA (N135_01281). Alternatively: ATP + Xanthosine 5'-phosphate + L-Glutamine + H2O <=> AMP + Diphosphate + GMP + L-Glutamate (R01231, EC 6.3.5.2). Catalysed by GMP synthase (glutamine-hydrolysing): guaA.
3) GMP <=> GDP. ATP + GMP <=> ADP + GDP (R00332, EC 2.7.4.8). Catalysed by guanylate kinase: N135_01211.
4) GDP <=> GTP. ATP + GDP <=> ADP + GTP (R00330, EC 2.7.4.6). Catalysed by nucleoside-diphosphate kinase: N135_00378.

## Pyrimidine ribonucleotide biosynthesis, UMP => UDP/UTP,CDP/CTP (module M00052, complete in this genome)
1) UMP <=> UDP. ATP + UMP <=> ADP + UDP (R00158, EC 2.7.4.22). Catalysed by uridylate kinase: N135_01307.
2) UDP <=> UTP. ATP + UDP <=> ADP + UTP (R00156, EC 2.7.4.6). Catalysed by nucleoside-diphosphate kinase: N135_00378.
3) UTP <=> CTP. ATP + UTP + Ammonia <=> ADP + Orthophosphate + CTP (R00571, EC 6.3.4.2). Catalysed by CTP synthase: N135_00027. Alternatively: ATP + UTP + L-Glutamine + H2O <=> ADP + Orthophosphate + CTP + L-Glutamate (R00573, EC 6.3.4.2). Catalysed by CTP synthase: N135_00027.
4) CTP <=> CDP. ATP + CDP <=> ADP + CTP (R00570, EC 2.7.4.6). Catalysed by nucleoside-diphosphate kinase: N135_00378.

## ADP-LDmanHep biosynthesis, sedoheptulose-7P => ADP-LDmanHep (module M00064, complete in this genome)
1) Sedoheptulose 7-phosphate <=> D-glycero-beta-D-manno-Heptose 7-phosphate (R05645, EC 5.3.1.28). Catalysed by D-sedoheptulose 7-phosphate isomerase: N135_01185, N135_01514.
2) D-glycero-beta-D-manno-Heptose 7-phosphate <=> D-glycero-beta-D-manno-Heptose 1,7-bisphosphate. ATP + D-glycero-beta-D-manno-Heptose 7-phosphate <=> ADP + D-glycero-beta-D-manno-Heptose 1,7-bisphosphate (R05646, EC 2.7.1.167). Catalysed by D-beta-D-heptose 7-phosphate kinase / D-beta-D-heptose 1-phosphate adenosyltransferase: N135_01186.
3) D-glycero-beta-D-manno-Heptose 1,7-bisphosphate <=> D-glycero-beta-D-manno-Heptose 1-phosphate. D-glycero-beta-D-manno-Heptose 1,7-bisphosphate + H2O <=> D-glycero-beta-D-manno-Heptose 1-phosphate + Orthophosphate (R05647, EC 3.1.3.82). Catalysed by D-glycero-D-manno-heptose 1,7-bisphosphate phosphatase: N135_01188.
4) D-glycero-beta-D-manno-Heptose 1-phosphate <=> ADP-D-glycero-beta-D-manno-heptose. ATP + D-glycero-beta-D-manno-Heptose 1-phosphate <=> Diphosphate + ADP-D-glycero-beta-D-manno-heptose (R05644, EC 2.7.7.70). Catalysed by D-beta-D-heptose 7-phosphate kinase / D-beta-D-heptose 1-phosphate adenosyltransferase: N135_01186.
5) ADP-D-glycero-beta-D-manno-heptose <=> ADP-L-glycero-beta-D-manno-heptose (R05176, EC 5.1.3.20). Catalysed by ADP-L-glycero-D-manno-heptose 6-epimerase: N135_01187.

## Pentose phosphate pathway, non-oxidative phase, fructose-6P => ribose-5P (module M00007, complete in this genome)
1) D-Fructose 6-phosphate + D-Glyceraldehyde 3-phosphate <=> D-Erythrose 4-phosphate + D-Xylulose 5-phosphate (R01067, EC 2.2.1.1). Catalysed by transketolase: N135_01731.
2) D-Erythrose 4-phosphate + D-Fructose 6-phosphate <=> Sedoheptulose 7-phosphate + D-Glyceraldehyde 3-phosphate. Sedoheptulose 7-phosphate + D-Glyceraldehyde 3-phosphate <=> D-Erythrose 4-phosphate + D-Fructose 6-phosphate (R08575, EC 2.2.1.2). Catalysed by transaldolase: N135_00271.
3) Sedoheptulose 7-phosphate + D-Glyceraldehyde 3-phosphate <=> D-Ribose 5-phosphate + D-Xylulose 5-phosphate (R01641, EC 2.2.1.1). Catalysed by transketolase: N135_01731.
4) D-Xylulose 5-phosphate <=> D-Ribulose 5-phosphate. D-Ribulose 5-phosphate <=> D-Xylulose 5-phosphate (R01529, EC 5.1.3.1). Catalysed by ribulose-phosphate 3-epimerase: N135_00499.
5) D-Ribulose 5-phosphate <=> D-Ribose 5-phosphate. D-Ribose 5-phosphate <=> D-Ribulose 5-phosphate (R01056, EC 5.3.1.6). Catalysed by ribose 5-phosphate isomerase B: N135_00962.

## Coenzyme A biosynthesis, pantothenate => CoA (module M00120, complete in this genome)
1) Pantothenate <=> D-4'-Phosphopantothenate. ATP + Pantothenate <=> ADP + D-4'-Phosphopantothenate (R03018, EC 2.7.1.33). Catalysed by type III pantothenate kinase: N135_00438.
2) D-4'-Phosphopantothenate <=> (R)-4'-Phosphopantothenoyl-L-cysteine. CTP + D-4'-Phosphopantothenate + L-Cysteine <=> CMP + Diphosphate + (R)-4'-Phosphopantothenoyl-L-cysteine (R04231, EC 6.3.2.5). Catalysed by phosphopantothenoylcysteine decarboxylase / phosphopantothenate---cysteine ligase: N135_00865.
3) (R)-4'-Phosphopantothenoyl-L-cysteine <=> Pantetheine 4'-phosphate. (R)-4'-Phosphopantothenoyl-L-cysteine <=> Pantetheine 4'-phosphate + CO2 (R03269, EC 4.1.1.36). Catalysed by phosphopantothenoylcysteine decarboxylase / phosphopantothenate---cysteine ligase: N135_00865.
4) Pantetheine 4'-phosphate <=> Dephospho-CoA. ATP + Pantetheine 4'-phosphate <=> Diphosphate + Dephospho-CoA (R03035, EC 2.7.7.3). Catalysed by pantetheine-phosphate adenylyltransferase: N135_00812.
5) Dephospho-CoA <=> CoA. ATP + Dephospho-CoA <=> ADP + CoA (R00130, EC 2.7.1.24). Catalysed by dephospho-CoA kinase: N135_01617.

## Biotin biosynthesis, pimeloyl-ACP/CoA => biotin (module M00123, complete in this genome)
1) Pimeloyl-[acyl-carrier protein] <=> 8-Amino-7-oxononanoate. Pimeloyl-[acyl-carrier protein] + L-Alanine <=> 8-Amino-7-oxononanoate + Acyl-carrier protein + CO2 (R10124, EC 2.3.1.47). Catalysed by 8-amino-7-oxononanoate synthase: N135_00352.
2) New starting compound: Pimeloyl-CoA <=> 8-Amino-7-oxononanoate. Pimeloyl-CoA + L-Alanine <=> 8-Amino-7-oxononanoate + CoA + CO2 (R03210, EC 2.3.1.47). Catalysed by 8-amino-7-oxononanoate synthase: N135_00352.
3) 8-Amino-7-oxononanoate <=> 7,8-Diaminononanoate. S-Adenosyl-L-methionine + 8-Amino-7-oxononanoate <=> S-Adenosyl-4-methylthio-2-oxobutanoate + 7,8-Diaminononanoate (R03231, EC 2.6.1.62). Catalysed by adenosylmethionine---8-amino-7-oxononanoate aminotransferase: N135_00353.
4) 7,8-Diaminononanoate <=> Dethiobiotin. ATP + 7,8-Diaminononanoate + CO2 <=> ADP + Orthophosphate + Dethiobiotin (R03182, EC 6.3.3.3). Catalysed by dethiobiotin synthetase: N135_00354.
5) Dethiobiotin <=> Biotin. Dethiobiotin + Sulfur donor + 2 S-Adenosyl-L-methionine + 2 e- + 2 H+ <=> Biotin + 2 L-Methionine + 2 5'-Deoxyadenosine (R01078, EC 2.8.1.6). Catalysed by biotin synthase: N135_01773.

## Molybdenum cofactor biosynthesis, GTP => molybdenum cofactor (module M00880, complete in this genome)
1) GTP <=> (8S)-3',8-Cyclo-7,8-dihydroguanosine 5'-triphosphate. GTP + S-Adenosyl-L-methionine + Reduced acceptor <=> (8S)-3',8-Cyclo-7,8-dihydroguanosine 5'-triphosphate + 5'-Deoxyadenosine + L-Methionine + Acceptor (R09394, EC 4.1.99.22). Catalysed by GTP 3',8-cyclase: N135_00236.
2) (8S)-3',8-Cyclo-7,8-dihydroguanosine 5'-triphosphate <=> Precursor Z. (8S)-3',8-Cyclo-7,8-dihydroguanosine 5'-triphosphate + H2O <=> Precursor Z + Diphosphate (R11372, EC 4.6.1.17). Catalysed by cyclic pyranopterin monophosphate synthase: N135_00154.
3) Precursor Z <=> Molybdopterin. Precursor Z + 2 Thiocarboxy-[sulfur-carrier protein] <=> Molybdopterin + 2 Sulfur-carrier protein (R09395, EC 2.8.1.12). Catalysed by molybdopterin synthase catalytic subunit: N135_01609.
4) Molybdopterin <=> Adenylated molybdopterin. ATP + Molybdopterin <=> Diphosphate + Adenylated molybdopterin (R09726, EC 2.7.7.75). Catalysed by molybdopterin adenylyltransferase: N135_00773.
5) Adenylated molybdopterin <=> Molybdoenzyme molybdenum cofactor. Adenylated molybdopterin + Molybdate <=> Molybdoenzyme molybdenum cofactor + AMP + H2O (R09735, EC 2.10.1.1). Catalysed by molybdopterin molybdotransferase: N135_00900, N135_01610.

## Menaquinone biosynthesis, modified futalosine pathway (module M00931, complete in this genome)
1) Chorismate <=> 3-[(1-Carboxyvinyl)oxy]benzoate. Chorismate <=> 3-[(1-Carboxyvinyl)oxy]benzoate + H2O (R10666, EC 4.2.1.151). Catalysed by chorismate dehydratase: N135_01373.
2) 3-[(1-Carboxyvinyl)oxy]benzoate <=> 6-Amino-6-deoxyfutalosine. S-Adenosyl-L-methionine + 3-[(1-Carboxyvinyl)oxy]benzoate + H2O <=> 6-Amino-6-deoxyfutalosine + L-Methionine + HCO3- (R10667, EC 2.5.1.120). Catalysed by aminodeoxyfutalosine synthase: N135_01456.
3) 6-Amino-6-deoxyfutalosine <=> Dehypoxanthine futalosine. 6-Amino-6-deoxyfutalosine + H2O <=> Dehypoxanthine futalosine + Adenine (R10668, EC 3.2.2.30). Catalysed by adenosylhomocysteine/aminodeoxyfutalosine nucleosidase: N135_00117.
4) Dehypoxanthine futalosine <=> Cyclic dehypoxanthine futalosine. Dehypoxanthine futalosine + S-Adenosyl-L-methionine <=> Cyclic dehypoxanthine futalosine + 5'-Deoxyadenosine + L-Methionine (R08588, EC 1.21.98.1). Catalysed by cyclic dehypoxanthinyl futalosine synthase: N135_00510.
5) Cyclic dehypoxanthine futalosine <=> 1,4-Dihydroxy-6-naphthoate. Cyclic dehypoxanthine futalosine <=> 1,4-Dihydroxy-6-naphthoate + Glycerone (R08589, EC 4.1.99.29). Catalysed by 5,8-dihydroxy-2-naphthoate synthase: N135_01763.

## Adenine ribonucleotide biosynthesis, IMP => ADP,ATP (module M00049, complete in this genome)
1) IMP <=> N6-(1,2-Dicarboxyethyl)-AMP. GTP + IMP + L-Aspartate <=> GDP + Orthophosphate + N6-(1,2-Dicarboxyethyl)-AMP (R01135, EC 6.3.4.4). Catalysed by adenylosuccinate synthase: N135_01589.
2) N6-(1,2-Dicarboxyethyl)-AMP <=> AMP. N6-(1,2-Dicarboxyethyl)-AMP <=> Fumarate + AMP (R01083, EC 4.3.2.2). Catalysed by adenylosuccinate lyase: N135_00023.
3) AMP <=> ADP. ATP + AMP <=> 2 ADP (R00127, EC 2.7.4.3). Catalysed by adenylate kinase: N135_00691.
4) ADP <=> ATP. ATP + NDP <=> ADP + Nucleoside triphosphate (R00331, EC 2.7.4.6). Catalysed by nucleoside-diphosphate kinase: N135_00378.

## CMP-KDO biosynthesis, ribulose-5P => CMP-KDO (module M00063, complete in this genome)
1) D-Ribulose 5-phosphate <=> D-Arabinose 5-phosphate. D-Arabinose 5-phosphate <=> D-Ribulose 5-phosphate (R01530, EC 5.3.1.13). Catalysed by arabinose-5-phosphate isomerase: N135_01535.
2) D-Arabinose 5-phosphate <=> 3-Deoxy-D-manno-octulosonate 8-phosphate. 3-Deoxy-D-manno-octulosonate 8-phosphate + Orthophosphate <=> Phosphoenolpyruvate + D-Arabinose 5-phosphate + H2O (R03254, EC 2.5.1.55). Catalysed by 2-dehydro-3-deoxyphosphooctonate aldolase (KDO 8-P synthase): N135_00428.
3) 3-Deoxy-D-manno-octulosonate 8-phosphate <=> 3-Deoxy-D-manno-octulosonate. 3-Deoxy-D-manno-octulosonate 8-phosphate + H2O <=> 3-Deoxy-D-manno-octulosonate + Orthophosphate (R03350, EC 3.1.3.45). Catalysed by 3-deoxy-D-manno-octulosonate 8-phosphate phosphatase (KDO 8-P phosphatase): N135_00699.
4) 3-Deoxy-D-manno-octulosonate <=> CMP-3-deoxy-D-manno-octulosonate. CTP + 3-Deoxy-D-manno-octulosonate <=> Diphosphate + CMP-3-deoxy-D-manno-octulosonate (R03351, EC 2.7.7.38). Catalysed by 3-deoxy-manno-octulosonate cytidylyltransferase (CMP-KDO synthetase): N135_00858.

## Leucine biosynthesis, 2-oxoisovalerate => 2-oxoisocaproate (module M00432, complete in this genome)
1) 3-Methyl-2-oxobutanoic acid + Acetyl-CoA <=> alpha-Isopropylmalate. alpha-Isopropylmalate + CoA <=> Acetyl-CoA + 3-Methyl-2-oxobutanoic acid + H2O (R01213, EC 2.3.3.13). Catalysed by 2-isopropylmalate synthase: N135_00593, N135_01812.
2) alpha-Isopropylmalate => (2R,3S)-3-Isopropylmalate. alpha-Isopropylmalate <=> 2-Isopropylmaleate + H2O (R03968, EC 4.2.1.33). Catalysed by 3-isopropylmalate/(R)-2-methylmalate dehydratase large subunit: N135_01810; 3-isopropylmalate/(R)-2-methylmalate dehydratase small subunit: leuD (N135_01809). Then: (2R,3S)-3-Isopropylmalate <=> 2-Isopropylmaleate + H2O (R04001, EC 4.2.1.33). Catalysed by 3-isopropylmalate/(R)-2-methylmalate dehydratase large subunit: N135_01810; 3-isopropylmalate/(R)-2-methylmalate dehydratase small subunit: leuD.
3) (2R,3S)-3-Isopropylmalate <=> 4-Methyl-2-oxopentanoate. (2R,3S)-3-Isopropylmalate + NAD+ <=> (2S)-2-Isopropyl-3-oxosuccinate + NADH + H+ (R04426, EC 1.1.1.85). Catalysed by 3-isopropylmalate dehydrogenase: N135_01811. Then: 4-Methyl-2-oxopentanoate + CO2 <=> (2S)-2-Isopropyl-3-oxosuccinate (R01652). Non-enzymatic.

## Fatty acid biosynthesis, initiation (module M00082, complete in this genome)
1) Acetyl-CoA <=> Malonyl-CoA. ATP + Acetyl-CoA + HCO3- <=> ADP + Orthophosphate + Malonyl-CoA (R00742, EC 6.4.1.2). Catalysed by acetyl-CoA carboxylase, biotin carboxylase subunit: N135_01378; acetyl-CoA carboxylase carboxyl transferase subunit alpha: N135_00491; acetyl-CoA carboxylase carboxyl transferase subunit beta: N135_00127; acetyl-CoA carboxylase biotin carboxyl carrier protein: N135_01379.
2) Malonyl-CoA <=> Malonyl-[acyl-carrier protein]. Malonyl-CoA + Acyl-carrier protein <=> CoA + Malonyl-[acyl-carrier protein] (R01626, EC 2.3.1.39). Catalysed by [acyl-carrier-protein] S-malonyltransferase: N135_00116.
3) From the substrate of step 1: Acetyl-CoA <=> Acetyl-[acyl-carrier protein]. Reaction R01624. No gene is listed for this step.
4) Acetyl-[acyl-carrier protein] + Malonyl-[acyl-carrier protein] <=> Acetoacetyl-[acp]. Reaction R04355 (N135_00490), as in step 1 of module M00083.
  Alternative to steps 3-4: Acetyl-CoA + Malonyl-[acyl-carrier protein] <=> Acetoacetyl-[acp]. Acetyl-CoA + Malonyl-[acyl-carrier protein] <=> Acetoacetyl-[acp] + CoA + CO2 (R10707, EC 2.3.1.180). Catalysed by 3-oxoacyl-[acyl-carrier-protein] synthase III: N135_00374, N135_01391.

## GDP-DDmanHep biosynthesis, sedoheptulose-7P => GDP-DDmanHep (module M01028, complete in this genome)
1) Sedoheptulose 7-phosphate <=> D-glycero-alpha-D-manno-Heptose 7-phosphate (R09769, EC 5.3.1.28). Catalysed by D-sedoheptulose 7-phosphate isomerase: N135_01185, N135_01514.
2) D-glycero-alpha-D-manno-Heptose 7-phosphate <=> D-glycero-alpha-D-manno-Heptose 1,7-bisphosphate. D-glycero-alpha-D-manno-Heptose 7-phosphate + ATP <=> D-glycero-alpha-D-manno-Heptose 1,7-bisphosphate + ADP (R09770, EC 2.7.1.168). Catalysed by D-glycero-alpha-D-manno-heptose-7-phosphate kinase: N135_01515.
3) D-glycero-alpha-D-manno-Heptose 1,7-bisphosphate <=> D-glycero-alpha-D-manno-Heptose 1-phosphate. D-glycero-alpha-D-manno-Heptose 1,7-bisphosphate + H2O <=> D-glycero-alpha-D-manno-Heptose 1-phosphate + Orthophosphate (R09771, EC 3.1.3.83). Catalysed by D-glycero-D-manno-heptose 1,7-bisphosphate phosphatase: N135_01188.
4) D-glycero-alpha-D-manno-Heptose 1-phosphate <=> GDP-D-glycero-alpha-D-manno-heptose. D-glycero-alpha-D-manno-Heptose 1-phosphate + GTP <=> GDP-D-glycero-alpha-D-manno-heptose + Diphosphate (R09772, EC 2.7.7.71). Catalysed by D-glycero-alpha-D-manno-heptose 1-phosphate guanylyltransferase: N135_01513.

## Serine biosynthesis, glycerate-3P => serine (module M00020, complete in this genome)
1) 3-Phospho-D-glycerate <=> 3-Phosphonooxypyruvate. 3-Phospho-D-glycerate + NAD+ <=> 3-Phosphonooxypyruvate + NADH + H+ (R01513, EC 1.1.1.95). Catalysed by D-3-phosphoglycerate dehydrogenase / 2-oxoglutarate reductase: N135_00929.
2) 3-Phosphonooxypyruvate <=> O-Phospho-L-serine. O-Phospho-L-serine + 2-Oxoglutarate <=> 3-Phosphonooxypyruvate + L-Glutamate (R04173, EC 2.6.1.52). Catalysed by phosphoserine aminotransferase: N135_00372.
3) O-Phospho-L-serine <=> L-Serine. O-Phospho-L-serine + H2O <=> L-Serine + Orthophosphate (R00582, EC 3.1.3.3). Catalysed by phosphoserine phosphatase: N135_00272.

## Proline biosynthesis, glutamate => proline (module M00015, complete in this genome)
1) L-Glutamate <=> L-Glutamyl 5-phosphate. ATP + L-Glutamate <=> ADP + L-Glutamyl 5-phosphate (R00239, EC 2.7.2.11). Catalysed by glutamate 5-kinase: N135_00097.
2) L-Glutamyl 5-phosphate <=> L-Glutamate 5-semialdehyde. L-Glutamate 5-semialdehyde + Orthophosphate + NADP+ <=> L-Glutamyl 5-phosphate + NADPH + H+ (R03313, EC 1.2.1.41). Catalysed by glutamate-5-semialdehyde dehydrogenase: N135_00607.
3) L-Glutamate 5-semialdehyde <=> (S)-1-Pyrroline-5-carboxylate. L-Glutamate 5-semialdehyde <=> (S)-1-Pyrroline-5-carboxylate + H2O (R03314). Non-enzymatic.
4) (S)-1-Pyrroline-5-carboxylate <=> L-Proline. L-Proline + NADP+ <=> (S)-1-Pyrroline-5-carboxylate + NADPH + H+ (R01251, EC 1.5.1.2). Catalysed by pyrroline-5-carboxylate reductase: N135_01113.

## Dissimilatory nitrate reduction, nitrate => ammonia (module M00530, complete in this genome)
1) Nitrate <=> Nitrite. Nitrite + Acceptor + H2O <=> Nitrate + Reduced acceptor (R00798, EC 1.7.99.-). Catalysed by nitrate reductase (cytochrome): N135_00825; nitrate reductase (cytochrome), electron transfer subunit: N135_00828. Alternatively: 2 Ferrocytochrome + Nitrate <=> 2 Ferricytochrome + Nitrite + H2O (R03071, EC 1.9.6.1). Catalysed by nitrate reductase (cytochrome): N135_00825.
2) Nitrite <=> Ammonia. Ammonia + 2 H2O + 6 Ferricytochrome c <=> Nitrite + 6 Ferrocytochrome c + 6 H+ (R05712, EC 1.7.2.2). Catalysed by nitrite reductase (cytochrome c-552): N135_01446; cytochrome c nitrite reductase small subunit: N135_01447.

## Phosphatidylethanolamine (PE) biosynthesis, PA => PS => PE (module M00093, complete in this genome)
1) Phosphatidate <=> CDP-diacylglycerol. CTP + Phosphatidate <=> Diphosphate + CDP-diacylglycerol (R01799, EC 2.7.7.41). Catalysed by phosphatidate cytidylyltransferase: N135_01435.
2) CDP-diacylglycerol <=> Phosphatidylserine. CDP-diacylglycerol + L-Serine <=> CMP + Phosphatidylserine (R01800, EC 2.7.8.8). Catalysed by CDP-diacylglycerol---serine O-phosphatidyltransferase: N135_01151.
3) Phosphatidylserine <=> Phosphatidylethanolamine. Phosphatidylserine <=> Phosphatidylethanolamine + CO2 (R02055, EC 4.1.1.65). Catalysed by phosphatidylserine decarboxylase: N135_00890, N135_01152.

## Arginine biosynthesis, ornithine => arginine (module M00844, complete in this genome)
1) Carbamoyl phosphate + L-Ornithine <=> L-Citrulline. Carbamoyl phosphate + L-Ornithine <=> Orthophosphate + L-Citrulline (R01398, EC 2.1.3.3). Catalysed by ornithine carbamoyltransferase: N135_01029.
2) L-Citrulline + L-Aspartate <=> N-(L-Arginino)succinate. ATP + L-Citrulline + L-Aspartate <=> AMP + Diphosphate + N-(L-Arginino)succinate (R01954, EC 6.3.4.5). Catalysed by argininosuccinate synthase: N135_00715.
3) N-(L-Arginino)succinate <=> L-Arginine + Fumarate. N-(L-Arginino)succinate <=> Fumarate + L-Arginine (R01086, EC 4.3.2.1). Catalysed by argininosuccinate lyase: N135_00968.

## CMP-Neu5Ac biosynthesis, bacteria, UDP-GlcNAc => CMP-Neu5Ac (module M00922, complete in this genome)
1) UDP-N-acetyl-alpha-D-glucosamine <=> N-Acetyl-D-mannosamine. UDP-N-acetyl-alpha-D-glucosamine + H2O <=> N-Acetyl-D-mannosamine + UDP (R00414, EC 3.2.1.183). Catalysed by UDP-N-acetylglucosamine 2-epimerase (hydrolysing): N135_01179.
2) N-Acetyl-D-mannosamine <=> N-Acetylneuraminate. N-Acetylneuraminate + Orthophosphate <=> N-Acetyl-D-mannosamine + Phosphoenolpyruvate + H2O (R01804, EC 2.5.1.56). Catalysed by N-acetylneuraminate synthase: N135_01178.
3) N-Acetylneuraminate <=> CMP-N-acetylneuraminate. CTP + N-Acetylneuraminate <=> Diphosphate + CMP-N-acetylneuraminate (R01117, EC 2.7.7.43). Catalysed by N-acylneuraminate cytidylyltransferase: N135_01180.

## UDP-BacNAc4NAc biosynthesis, UDP-GlcNAc => UDP-BacNAc4NAc (module M01010, complete in this genome)
1) UDP-N-acetyl-alpha-D-glucosamine <=> UDP-2-acetamido-4-dehydro-2,6-dideoxyglucose. UDP-N-acetyl-alpha-D-glucosamine <=> UDP-2-acetamido-4-dehydro-2,6-dideoxyglucose + H2O (R10266, EC 4.2.1.135). Catalysed by UDP-N-acetylglucosamine 4,6-dehydratase: N135_01157.
2) UDP-2-acetamido-4-dehydro-2,6-dideoxyglucose <=> UDP-2-acetamido-4-amino-2,4,6-trideoxy-alpha-D-glucose. UDP-2-acetamido-4-amino-2,4,6-trideoxy-alpha-D-glucose + 2-Oxoglutarate <=> UDP-2-acetamido-4-dehydro-2,6-dideoxyglucose + L-Glutamate (R04529, EC 2.6.1.34). Catalysed by UDP-N-acetylbacillosamine transaminase: N135_01158.
3) UDP-2-acetamido-4-amino-2,4,6-trideoxy-alpha-D-glucose <=> UDP-N,N'-diacetylbacillosamine. UDP-2-acetamido-4-amino-2,4,6-trideoxy-alpha-D-glucose + Acetyl-CoA <=> UDP-N,N'-diacetylbacillosamine + CoA (R10099, EC 2.3.1.203). Catalysed by UDP-N-acetylbacillosamine N-acetyltransferase: N135_01160.

## CMP-Leg5Ac7Ac biosynthesis, UDP-BacNAc4NAc => CMP-Leg5Ac7Ac (module M01011, complete in this genome)
1) UDP-N,N'-diacetylbacillosamine <=> 2,4-Diacetamido-2,4,6-trideoxy-D-mannopyranose. UDP-N,N'-diacetylbacillosamine + H2O <=> UDP + 2,4-Diacetamido-2,4,6-trideoxy-D-mannopyranose (R10187, EC 3.2.1.184). Catalysed by GDP/UDP-N,N'-diacetylbacillosamine 2-epimerase (hydrolysing): N135_01416.
2) 2,4-Diacetamido-2,4,6-trideoxy-D-mannopyranose <=> N,N'-Diacetyllegionaminate. 2,4-Diacetamido-2,4,6-trideoxy-D-mannopyranose + Phosphoenolpyruvate + H2O <=> N,N'-Diacetyllegionaminate + Orthophosphate (R10304, EC 2.5.1.101). Catalysed by N,N'-diacetyllegionaminate synthase: N135_01415.
3) N,N'-Diacetyllegionaminate <=> CMP-N,N'-diacetyllegionaminate. CTP + N,N'-Diacetyllegionaminate <=> CMP-N,N'-diacetyllegionaminate + Diphosphate (R10182, EC 2.7.7.82). Catalysed by CMP-N,N'-diacetyllegionaminic acid synthase: N135_01419.

## Cysteine biosynthesis, serine => cysteine (module M00021, complete in this genome)
1) L-Serine <=> O-Acetyl-L-serine. L-Serine + Acetyl-CoA <=> O-Acetyl-L-serine + CoA (R00586, EC 2.3.1.30). Catalysed by serine O-acetyltransferase: N135_00808.
2) O-Acetyl-L-serine + Hydrogen sulfide <=> L-Cysteine. O-Acetyl-L-serine + Hydrogen sulfide <=> L-Cysteine + Acetate (R00897, EC 2.5.1.47). Catalysed by cysteine synthase: N135_00949.

## Phosphate acetyltransferase-acetate kinase pathway, acetyl-CoA => acetate (module M00579, complete in this genome)
1) Acetyl-CoA <=> Acetyl phosphate. Acetyl-CoA + Orthophosphate <=> CoA + Acetyl phosphate (R00230, EC 2.3.1.8). Catalysed by phosphate acetyltransferase: N135_00735.
2) Acetyl phosphate <=> Acetate. ATP + Acetate <=> ADP + Acetyl phosphate (R00315, EC 2.7.2.1). Catalysed by acetate kinase: N135_00736.

## Proline degradation, proline => glutamate (module M00970, complete in this genome)
1) L-Proline <=> (S)-1-Pyrroline-5-carboxylate. L-Proline + Quinone <=> (S)-1-Pyrroline-5-carboxylate + Hydroquinone (R01253, EC 1.5.5.2). Catalysed by RHH-type transcriptional regulator, proline utilization regulon repressor / proline dehydrogenase / delta 1-pyrroline-5-carboxylate dehydrogenase: N135_01594.
2) (S)-1-Pyrroline-5-carboxylate <=> L-Glutamate 5-semialdehyde. L-Glutamate 5-semialdehyde <=> (S)-1-Pyrroline-5-carboxylate + H2O (R03314). Non-enzymatic.
3) L-Glutamate 5-semialdehyde <=> L-Glutamate. L-Glutamate 5-semialdehyde + NADP+ + H2O <=> L-Glutamate + NADPH + H+ (R13148, EC 1.2.1.88). Catalysed by RHH-type transcriptional regulator, proline utilization regulon repressor / proline dehydrogenase / delta 1-pyrroline-5-carboxylate dehydrogenase: N135_01594.

## UDP-Galf biosynthesis, UDP-Glc => UDP-Galf (module M01004, complete in this genome)
1) UDP-glucose <=> UDP-alpha-D-galactose (R00291, EC 5.1.3.2). Catalysed by UDP-glucose 4-epimerase: N135_01168.
2) UDP-alpha-D-galactose <=> UDP-alpha-D-galactofuranose (R00505, EC 5.4.99.9). Catalysed by UDP-galactopyranose mutase: N135_01531.

## Citrate cycle (TCA cycle, Krebs cycle) (module M00009, partly present)
1) Acetyl-CoA + Oxaloacetate <=> Citrate. Reaction R00351 (N135_01771), as in step 1 of module M00010.
2) Citrate <=> Isocitrate. Reaction R01325 (N135_00878), as in step 2 of module M00010. Then: Reaction R01900 (N135_00878), as in step 2 of module M00010. Alternatively: Reaction R01324 (N135_00878), as in step 2 of module M00010.
3) Isocitrate <=> 2-Oxoglutarate. Reaction R01899 (N135_00580), as in step 3 of module M00010. Then: Reaction R00268 (N135_00580), as in step 3 of module M00010. Alternatively: Reaction R00267 (N135_00580), as in step 3 of module M00010.
4) 2-Oxoglutarate + Enzyme N6-(lipoyl)lysine => [Dihydrolipoyllysine-residue succinyltransferase] S-succinyldihydrolipoyllysine. Reaction R00621 then R03316 or R01700. No gene is listed for this step.
5) [Dihydrolipoyllysine-residue succinyltransferase] S-succinyldihydrolipoyllysine => Succinyl-CoA + Enzyme N6-(dihydrolipoyl)lysine. Reaction R02570. No gene is listed for this step.
6) Enzyme N6-(dihydrolipoyl)lysine <=> Enzyme N6-(lipoyl)lysine. Reaction R07618. No gene is listed for this step.
  Alternative to steps 4-5: 2-Oxoglutarate <=> Succinyl-CoA. 2 Reduced ferredoxin + Succinyl-CoA + CO2 + 2 H+ <=> 2 Oxidized ferredoxin + 2-Oxoglutarate + CoA (R01197, EC 1.2.7.11, 1.2.7.3). Catalysed by 2-oxoglutarate/2-oxoacid ferredoxin oxidoreductase subunit alpha: N135_00585; 2-oxoglutarate/2-oxoacid ferredoxin oxidoreductase subunit beta: N135_00586; 2-oxoglutarate ferredoxin oxidoreductase subunit delta: oorD (N135_00584); 2-oxoglutarate ferredoxin oxidoreductase subunit gamma: oorC (N135_00587).
7) Succinyl-CoA <=> Succinate. ATP + Succinate + CoA <=> ADP + Orthophosphate + Succinyl-CoA (R00405, EC 6.2.1.5). Catalysed by succinyl-CoA synthetase alpha subunit: N135_00583; succinyl-CoA synthetase beta subunit: sucC (N135_00582).
8) Succinate <=> Fumarate. Quinone + Succinate <=> Hydroquinone + Fumarate (R02164, EC 1.3.5.1). Catalysed by succinate dehydrogenase flavoprotein subunit: N135_00453; succinate dehydrogenase iron-sulfur subunit: N135_00486; succinate dehydrogenase cytochrome b subunit: N135_00487; succinate dehydrogenase iron-sulfur subunit: frdB (N135_00454); succinate dehydrogenase subunit C: N135_00452.
9) Fumarate <=> (S)-Malate. (S)-Malate <=> Fumarate + H2O (R01082, EC 4.2.1.2). Catalysed by fumarate hydratase, class II: fumC (N135_01452).
10) (S)-Malate <=> Oxaloacetate. (S)-Malate + NAD+ <=> Oxaloacetate + NADH + H+ (R00342, EC 1.1.1.37). Catalysed by malate dehydrogenase: N135_00581. Alternatively: (S)-Malate + Quinone <=> Oxaloacetate + Hydroquinone (R00361, EC 1.1.5.4). Catalysed by malate dehydrogenase (quinone): N135_00437.
